Pathway: O-Antigen nucleotide sugar biosynthesis - Edwardsiella sp. EA181011
KEGG pathway edw00541
Organism: Edwardsiella sp. EA181011 (Prokaryotes > Bacteria > Enterobacteria > Edwardsiella)
The steps and any description are KEGG's general ones. This genome's genes are matched to them by orthology.
Only part of this genome's gene assignments is listed here.
Class: Metabolism > Glycan biosynthesis and metabolism

ADP-LDmanHep biosynthesis, sedoheptulose-7P => ADP-LDmanHep (module M00064, complete in this genome):
(1) Sedoheptulose 7-phosphate <=> D-glycero-beta-D-manno-Heptose 7-phosphate (R05645, EC 5.3.1.28). Catalysed by D-sedoheptulose 7-phosphate isomerase: gmhA (QY76_16430).
(2) D-glycero-beta-D-manno-Heptose 7-phosphate => D-glycero-beta-D-manno-Heptose 1,7-bisphosphate. ATP + D-glycero-beta-D-manno-Heptose 7-phosphate <=> ADP + D-glycero-beta-D-manno-Heptose 1,7-bisphosphate (R05646, EC 2.7.1.167). Catalysed by D-beta-D-heptose 7-phosphate kinase / D-beta-D-heptose 1-phosphate adenosyltransferase: QY76_00565.
(3) D-glycero-beta-D-manno-Heptose 1,7-bisphosphate => D-glycero-beta-D-manno-Heptose 1-phosphate. D-glycero-beta-D-manno-Heptose 1,7-bisphosphate + H2O <=> D-glycero-beta-D-manno-Heptose 1-phosphate + Orthophosphate (R05647, EC 3.1.3.82). Catalysed by D-glycero-D-manno-heptose 1,7-bisphosphate phosphatase: QY76_00135.
(4) D-glycero-beta-D-manno-Heptose 1-phosphate => ADP-D-glycero-beta-D-manno-heptose. ATP + D-glycero-beta-D-manno-Heptose 1-phosphate <=> Diphosphate + ADP-D-glycero-beta-D-manno-heptose (R05644, EC 2.7.7.70). Catalysed by D-beta-D-heptose 7-phosphate kinase / D-beta-D-heptose 1-phosphate adenosyltransferase: QY76_00565.
(5) ADP-D-glycero-beta-D-manno-heptose <=> ADP-L-glycero-beta-D-manno-heptose (R05176, EC 5.1.3.20). Catalysed by ADP-L-glycero-D-manno-heptose 6-epimerase: rfaD (QY76_02440).

Und-P-alpha-L-Ara4N biosynthesis, UDP-Glc => UDP-L-Ara4FN => Und-P-alpha-L-Ara4N (module M00761, complete in this genome):
(1) UDP-glucose => UDP-glucuronate. UDP-glucose + H2O + 2 NAD+ <=> UDP-glucuronate + 2 NADH + 2 H+ (R00286, EC 1.1.1.22). Catalysed by UDPglucose 6-dehydrogenase: QY76_14255.
(2) UDP-glucuronate => UDP-L-Ara4O. UDP-glucuronate + NAD+ <=> UDP-L-Ara4O + CO2 + NADH + H+ (R07658, EC 1.1.1.305). Catalysed by UDP-4-amino-4-deoxy-L-arabinose formyltransferase / UDP-glucuronic acid dehydrogenase (UDP-4-keto-hexauronic acid decarboxylating): QY76_13725.
(3) UDP-L-Ara4O => UDP-L-Ara4N. UDP-L-Ara4O + L-Glutamate <=> UDP-L-Ara4N + 2-Oxoglutarate (R07659, EC 2.6.1.87). Catalysed by UDP-4-amino-4-deoxy-L-arabinose-oxoglutarate aminotransferase: QY76_13735.
(4) UDP-L-Ara4N => UDP-L-Ara4FN. 10-Formyltetrahydrofolate + UDP-L-Ara4N <=> Tetrahydrofolate + UDP-L-Ara4FN (R07660, EC 2.1.2.13). Catalysed by UDP-4-amino-4-deoxy-L-arabinose formyltransferase / UDP-glucuronic acid dehydrogenase (UDP-4-keto-hexauronic acid decarboxylating): QY76_13725.
(5) UDP-L-Ara4FN => Undecaprenyl phosphate alpha-L-Ara4FN. UDP-L-Ara4FN + di-trans,poly-cis-Undecaprenyl phosphate <=> Undecaprenyl phosphate alpha-L-Ara4FN + UDP (R07661, EC 2.4.2.53). Catalysed by undecaprenyl-phosphate 4-deoxy-4-formamido-L-arabinose transferase: QY76_13730.
(6) Undecaprenyl phosphate alpha-L-Ara4FN => Undecaprenyl phosphate alpha-L-Ara4N. Reaction R07662.

dTDP-D-Fuc4NAc biosynthesis, Glc-1P => dTDP-D-Fuc4NAc (module M01025, complete in this genome):
(1) D-Glucose 1-phosphate => dTDP-glucose. dTTP + D-Glucose 1-phosphate <=> Diphosphate + dTDP-glucose (R02328, EC 2.7.7.24). Catalysed by glucose-1-phosphate thymidylyltransferase: QY76_02325.
(2) dTDP-glucose => dTDP-4-oxo-6-deoxy-D-glucose. dTDP-glucose <=> dTDP-4-oxo-6-deoxy-D-glucose + H2O (R06513, EC 4.2.1.46). Catalysed by dTDP-glucose 4,6-dehydratase: QY76_02330.
(3) dTDP-4-oxo-6-deoxy-D-glucose => dTDP-4-amino-4,6-dideoxy-D-galactose. dTDP-4-amino-4,6-dideoxy-D-galactose + 2-Oxoglutarate <=> dTDP-4-oxo-6-deoxy-D-glucose + L-Glutamate (R04438, EC 2.6.1.59). Catalysed by dTDP-4-amino-4,6-dideoxygalactose transaminase: QY76_02315.
(4) dTDP-4-amino-4,6-dideoxy-D-galactose => dTDP-4-acetamido-4,6-dideoxy-alpha-D-galactose. Acetyl-CoA + dTDP-4-amino-4,6-dideoxy-D-galactose <=> CoA + dTDP-4-acetamido-4,6-dideoxy-alpha-D-galactose (R10142, EC 2.3.1.210). Catalysed by dTDP-4-amino-4,6-dideoxy-D-galactose acyltransferase: QY76_02320.

CMP-Neu5Ac biosynthesis, bacteria, UDP-GlcNAc => CMP-Neu5Ac (module M00922, complete in this genome):
(1) UDP-N-acetyl-alpha-D-glucosamine => N-Acetyl-D-mannosamine. UDP-N-acetyl-alpha-D-glucosamine + H2O <=> N-Acetyl-D-mannosamine + UDP (R00414, EC 3.2.1.183). Catalysed by UDP-N-acetylglucosamine 2-epimerase (hydrolysing): QY76_14230.
(2) N-Acetyl-D-mannosamine => N-Acetylneuraminate. N-Acetylneuraminate + Orthophosphate <=> N-Acetyl-D-mannosamine + Phosphoenolpyruvate + H2O (R01804, EC 2.5.1.56). Catalysed by N-acetylneuraminate synthase: QY76_14240.
(3) N-Acetylneuraminate <=> CMP-N-acetylneuraminate. CTP + N-Acetylneuraminate <=> Diphosphate + CMP-N-acetylneuraminate (R01117, EC 2.7.7.43). Catalysed by N-acylneuraminate cytidylyltransferase: QY76_14235.

UDP-ManNAcA biosynthesis, UDP-GlcNAc => UDP-ManNAcA (module M01014, complete in this genome):
(1) UDP-N-acetyl-alpha-D-glucosamine <=> UDP-N-acetyl-D-mannosamine (R00420, EC 5.1.3.14). Catalysed by UDP-N-acetylglucosamine 2-epimerase (non-hydrolysing): QY76_02340.
(2) UDP-N-acetyl-D-mannosamine => UDP-N-acetyl-D-mannosaminouronate. UDP-N-acetyl-D-mannosamine + 2 NAD+ + H2O <=> UDP-N-acetyl-D-mannosaminouronate + 2 NADH + 2 H+ (R03317, EC 1.1.1.336). Catalysed by UDP-N-acetyl-D-mannosaminuronic acid dehydrogenase: wecC (QY76_02335).

CMP-KDO biosynthesis, ribulose-5P => CMP-KDO (module M00063, partly present):
(1) D-Ribulose 5-phosphate <=> D-Arabinose 5-phosphate. Reaction R01530.
(2) D-Arabinose 5-phosphate => 3-Deoxy-D-manno-octulosonate 8-phosphate. 3-Deoxy-D-manno-octulosonate 8-phosphate + Orthophosphate <=> Phosphoenolpyruvate + D-Arabinose 5-phosphate + H2O (R03254, EC 2.5.1.55). Catalysed by 2-dehydro-3-deoxyphosphooctonate aldolase (KDO 8-P synthase): QY76_12915.
(3) 3-Deoxy-D-manno-octulosonate 8-phosphate => 3-Deoxy-D-manno-octulosonate. 3-Deoxy-D-manno-octulosonate 8-phosphate + H2O <=> 3-Deoxy-D-manno-octulosonate + Orthophosphate (R03350, EC 3.1.3.45). Catalysed by 3-deoxy-D-manno-octulosonate 8-phosphate phosphatase (KDO 8-P phosphatase): QY76_00395.
(4) 3-Deoxy-D-manno-octulosonate => CMP-3-deoxy-D-manno-octulosonate. CTP + 3-Deoxy-D-manno-octulosonate <=> Diphosphate + CMP-3-deoxy-D-manno-octulosonate (R03351, EC 2.7.7.38). Catalysed by 3-deoxy-manno-octulosonate cytidylyltransferase (CMP-KDO synthetase): QY76_09480.

GDP-DDmanHep biosynthesis, sedoheptulose-7P => GDP-DDmanHep (module M01028, partly present):
(1) Sedoheptulose 7-phosphate <=> D-glycero-alpha-D-manno-Heptose 7-phosphate (R09769, EC 5.3.1.28). Catalysed by D-sedoheptulose 7-phosphate isomerase: gmhA.
(2) D-glycero-alpha-D-manno-Heptose 7-phosphate => D-glycero-alpha-D-manno-Heptose 1,7-bisphosphate. Reaction R09770.
(3) D-glycero-alpha-D-manno-Heptose 1,7-bisphosphate => D-glycero-alpha-D-manno-Heptose 1-phosphate. D-glycero-alpha-D-manno-Heptose 1,7-bisphosphate + H2O <=> D-glycero-alpha-D-manno-Heptose 1-phosphate + Orthophosphate (R09771, EC 3.1.3.83). Catalysed by D-glycero-D-manno-heptose 1,7-bisphosphate phosphatase: QY76_00135.
(4) D-glycero-alpha-D-manno-Heptose 1-phosphate => GDP-D-glycero-alpha-D-manno-heptose. Reaction R09772.

Further reactions:
N-Acetyl-D-mannosamine => N-Acetyl-D-mannosamine 6-phosphate. ATP + N-Acetyl-D-mannosamine <=> ADP + N-Acetyl-D-mannosamine 6-phosphate (R02705, EC 2.7.1.60). Catalysed by N-acylmannosamine kinase: QY76_00300, QY76_13025.
N-Acetyl-D-mannosamine 6-phosphate <=> N-Acetylneuraminate 9-phosphate. N-Acetylneuraminate 9-phosphate + Orthophosphate <=> N-Acetyl-D-mannosamine 6-phosphate + Phosphoenolpyruvate + H2O (R04435, EC 2.5.1.56). Catalysed by N-acetylneuraminate synthase: QY76_14240.
N-Glycoloyl-neuraminate <=> CMP-N-glycoloylneuraminate. CTP + N-Glycoloyl-neuraminate <=> Diphosphate + CMP-N-glycoloylneuraminate (R04215, EC 2.7.7.43). Catalysed by N-acylneuraminate cytidylyltransferase: QY76_14235.
N-Acetylneuraminate => N-Acetyl-D-mannosamine. N-Acetylneuraminate <=> N-Acetyl-D-mannosamine + Pyruvate (R01811, EC 4.1.3.3). Catalysed by N-acetylneuraminate lyase: QY76_13035, QY76_15530.
D-Glucose 1-phosphate <=> UDP-glucose. UTP + D-Glucose 1-phosphate <=> Diphosphate + UDP-glucose (R00289, EC 2.7.7.9). Catalysed by UTP--glucose-1-phosphate uridylyltransferase: QY76_12410, QY76_14265.
N-Acetyl-alpha-D-glucosamine 1-phosphate => UDP-N-acetyl-alpha-D-glucosamine. UTP + N-Acetyl-alpha-D-glucosamine 1-phosphate <=> Diphosphate + UDP-N-acetyl-alpha-D-glucosamine (R00416, EC 2.7.7.23). Catalysed by bifunctional UDP-N-acetylglucosamine pyrophosphorylase / glucosamine-1-phosphate N-acetyltransferase: glmU (QY76_02855).

Modules complete in this genome:
ADP-LDmanHep biosynthesis, sedoheptulose-7P => ADP-LDmanHep (M00064)
Und-P-alpha-L-Ara4N biosynthesis, UDP-Glc => UDP-L-Ara4FN => Und-P-alpha-L-Ara4N (M00761)
CMP-Neu5Ac biosynthesis, bacteria, UDP-GlcNAc => CMP-Neu5Ac (M00922)
UDP-ManNAcA biosynthesis, UDP-GlcNAc => UDP-ManNAcA (M01014)
dTDP-D-Fuc4NAc biosynthesis, Glc-1P => dTDP-D-Fuc4NAc (M01025)
